# De Novo Triacylglycerol Biosynthesis TG(22:5(4Z,7Z,10Z,13Z,16Z)/18:0/18:3(9Z,12Z,15Z)) (SMP0138518)

Organism: Mus musculus
Category: Metabolite Pathway / Metabolic

## Reactions among these elements
1. Dihydroxyacetone phosphate + NADH => Glycerol 3-phosphate + NAD; enzyme: Glycerol-3-phosphate dehydrogenase [NAD(+)], cytoplasmic (Gpd1)
2. Osbondoyl-CoA + Glycerol 3-phosphate => Coenzyme A + LysoPA(22:5(4Z,7Z,10Z,13Z,16Z)/0:0); enzyme: Glycerol-3-phosphate acyltransferase (Gpam)
3. LysoPA(22:5(4Z,7Z,10Z,13Z,16Z)/0:0) + Stearoyl-CoA => Coenzyme A + PA(22:5(4Z,7Z,10Z,13Z,16Z)/18:0); enzyme: 1-Acyl-sn-glycerol-3-phosphate acyltransferase
4. PA(22:5(4Z,7Z,10Z,13Z,16Z)/18:0) + Water => DG(22:5(4Z,7Z,10Z,13Z,16Z)/18:0/0:0) + Phosphate; enzyme: Phosphatidate phosphatase
5. DG(22:5(4Z,7Z,10Z,13Z,16Z)/18:0/0:0) + α-Linolenoyl-CoA => TG(22:5(4Z,7Z,10Z,13Z,16Z)/18:0/18:3(9Z,12Z,15Z)) + Coenzyme A; enzyme: Diacylglycerol O-acyltransferase

## Proteins
Glycerol-3-phosphate dehydrogenase [NAD(+)], cytoplasmic (Gpd1, P13707); Glycerol-3-phosphate dehydrogenase [NAD(+)], cytoplasmic (Gpd1, Q5DTS5); Glycerol-3-phosphate acyltransferase; 1-acyl-sn-glycerol-3-phosphate acyltransferase

## Genes in the diagram
Gpam, Agpat1, Lpin1, Dgat1

## Metabolites
Coenzyme A; DG(22:5(4Z,7Z,10Z,13Z,16Z)/18:0/0:0); Dihydroxyacetone phosphate; Glycerol 3-phosphate; Hydrogen Ion; LysoPA(22:5(4Z,7Z,10Z,13Z,16Z)/0:0); NAD; NADH; Osbondoyl-CoA; PA(22:5(4Z,7Z,10Z,13Z,16Z)/18:0); Phosphate; Stearoyl-CoA; TG(22:5(4Z,7Z,10Z,13Z,16Z)/18:0/18:3(9Z,12Z,15Z)); Water; α-Linolenoyl-CoA

## Description
A triglyceride (TG, triacylglycerol, TAG, or triacylglyceride) is an ester derived from glycerol and three fatty acids. Triglycerides are the main constituents of body fat in humans and other animals, as well as vegetable fat. They are also present in the blood to enable the bidirectional transference of adipose fat and blood glucose from the liver, and are a major component of human skin oils. (Wikipedia) De novo biosynthesis of triglycerides is also known as the phosphatidic acid pathway, and it is mainly associated with the liver and adipose tissue. All membrane-localized enzymes are coloured dark green in the image. First, dihydroxyacetone phosphate (or glycerone phosphate) from glycolysis is used by the cytosolic enzyme glycerol-3-phosphate dehydrogenase [NAD(+)] to synthesize sn-glycerol 3-phosphate. Second, the mitochondrial outer membrane enzyme glycerol-3-phosphate acyltransferase esterifies an acyl-group to the sn-1 position of sn-glycerol 3-phosphate to form 1-acyl-sn-glycerol 3-phosphate (lysophosphatidic acid or LPA). The next three steps are localized to the endoplasmic reticulum membrane. The enzyme 1-acyl-sn-glycerol-3-phosphate acyltransferase converts LPA into phosphatidic acid (1,2-diacyl-sn-glycerol 3-phosphate) by esterifying an acyl-group to the sn-2 position of the glycerol backbone. Next, magnesium-dependent phosphatidate phosphatase catalyzes the conversion of phosphatidic acid into diacylglycerol. Last, the enzyme diacylglycerol O-acyltransferase synthesizes triacylglycerol from diacylglycerol and a fatty acyl-CoA.

## References
PMID 3027100, PMID 3755721, PMID 3015943, PMID 1721057, PMID 16682971, PMID 16141072, PMID 9299423, PMID 14656967, PMID 15367102, PMID 11792863, PMID 11138012, PMID 9789033